A KEGG organism pathway
Organism: Thermococcus barophilus (Prokaryotes > Archaea > Methanobacteriota > Thermococcus)
The steps and any description are KEGG's general ones. This genome's genes are matched to them by orthology.
Only part of this genome's gene assignments is listed here.

Reaction sequence 1:
Step 1: UMP <=> UDP. ATP + UMP <=> ADP + UDP (R00158, EC 2.7.4.22). Catalysed by uridylate kinase: TERMP_00959.
Step 2: UDP <=> UTP. ATP + UDP <=> ADP + UTP (R00156, EC 2.7.4.6). Catalysed by nucleoside-diphosphate kinase: TERMP_01122.
Step 3: UTP => CTP. ATP + UTP + Ammonia <=> ADP + Orthophosphate + CTP (R00571, EC 6.3.4.2). Catalysed by CTP synthase: TERMP_00707. Alternatively: ATP + UTP + L-Glutamine + H2O <=> ADP + Orthophosphate + CTP + L-Glutamate (R00573, EC 6.3.4.2). Catalysed by CTP synthase: TERMP_00707.
Step 4: CTP <=> CDP. ATP + CDP <=> ADP + CTP (R00570, EC 2.7.4.6). Catalysed by nucleoside-diphosphate kinase: TERMP_01122.

Reaction sequence 2:
Step 1: IMP => N6-(1,2-Dicarboxyethyl)-AMP. GTP + IMP + L-Aspartate <=> GDP + Orthophosphate + N6-(1,2-Dicarboxyethyl)-AMP (R01135, EC 6.3.4.4). Catalysed by adenylosuccinate synthase: TERMP_01084.
Step 2: N6-(1,2-Dicarboxyethyl)-AMP => AMP. N6-(1,2-Dicarboxyethyl)-AMP <=> Fumarate + AMP (R01083, EC 4.3.2.2). Catalysed by adenylosuccinate lyase: TERMP_01002.
Step 3: AMP <=> ADP. ATP + AMP <=> 2 ADP (R00127, EC 2.7.4.3). Catalysed by adenylate kinase: TERMP_00116, TERMP_00660, TERMP_02167; adenylate kinase: TERMP_00572.
Step 4: ADP <=> ATP. ATP + NDP <=> ADP + Nucleoside triphosphate (R00331, EC 2.7.4.6). Catalysed by nucleoside-diphosphate kinase: TERMP_01122.

Reaction sequence 3:
Step 1: ADP => dADP. dADP + Thioredoxin disulfide + H2O <=> Thioredoxin + ADP (R02017, EC 1.17.4.1). Catalysed by ribonucleoside-diphosphate reductase alpha chain: TERMP_02134.
Step 2: dADP <=> dATP. ATP + dADP <=> ADP + dATP (R01137, EC 2.7.4.6). Catalysed by nucleoside-diphosphate kinase: TERMP_01122.
Step 3: New starting compound: GDP => dGDP. dGDP + Thioredoxin disulfide + H2O <=> GDP + Thioredoxin (R02019, EC 1.17.4.1). Catalysed by ribonucleoside-diphosphate reductase alpha chain: TERMP_02134.
Step 4: dGDP <=> dGTP. ATP + dGDP <=> ADP + dGTP (R01857, EC 2.7.4.6). Catalysed by nucleoside-diphosphate kinase: TERMP_01122.
Step 5: New starting compound: CDP => dCDP. dCDP + Thioredoxin disulfide + H2O <=> Thioredoxin + CDP (R02024, EC 1.17.4.1). Catalysed by ribonucleoside-diphosphate reductase alpha chain: TERMP_02134.
Step 6: dCDP <=> dCTP. ATP + dCDP <=> ADP + dCTP (R02326, EC 2.7.4.6). Catalysed by nucleoside-diphosphate kinase: TERMP_01122.
Step 7: New starting compound: UDP <=> dUDP. dUDP + Thioredoxin disulfide + H2O <=> Thioredoxin + UDP (R02018, EC 1.17.4.1). Catalysed by ribonucleoside-diphosphate reductase alpha chain: TERMP_02134.
Step 8: dUDP <=> dUTP. ATP + dUDP <=> ADP + dUTP (R02331, EC 2.7.4.6). Catalysed by nucleoside-diphosphate kinase: TERMP_01122.

Reaction sequence 4 (genes listed for only part of it):
Step 1: UDP <=> dUDP. Reaction R02018 (TERMP_02134), as in step 7 of reaction sequence 3.
Step 2: dUDP <=> dUTP. Reaction R02331 (TERMP_01122), as in step 8 of reaction sequence 3.
Step 3: dUTP => dUMP. Reaction R02100.
Step 4: dUMP => dTMP. 5,10-Methylenetetrahydrofolate + dUMP + NADPH + H+ <=> Tetrahydrofolate + dTMP + NADP+ (R06613, EC 2.1.1.148). Catalysed by thymidylate synthase (FAD): TERMP_00049.
Step 5: dTMP => dTDP. ATP + dTMP <=> ADP + dTDP (R02094, EC 2.7.4.9). Catalysed by dTMP kinase: TERMP_00205.
Step 6: dTDP <=> dTTP. ATP + dTDP <=> ADP + dTTP (R02093, EC 2.7.4.6). Catalysed by nucleoside-diphosphate kinase: TERMP_01122.

Reaction sequence 5 (genes listed for only part of it):
Step 1: IMP => Xanthosine 5'-phosphate. IMP + NAD+ + H2O <=> Xanthosine 5'-phosphate + NADH + H+ (R01130, EC 1.1.1.205). Catalysed by IMP dehydrogenase: TERMP_02045.
Step 2: Xanthosine 5'-phosphate => GMP. ATP + Xanthosine 5'-phosphate + Ammonia <=> AMP + Diphosphate + GMP (R01230, EC 6.3.5.2). Catalysed by GMP synthase (glutamine-hydrolysing): TERMP_02030, TERMP_02031. Alternatively: ATP + Xanthosine 5'-phosphate + L-Glutamine + H2O <=> AMP + Diphosphate + GMP + L-Glutamate (R01231, EC 6.3.5.2). Catalysed by GMP synthase (glutamine-hydrolysing): TERMP_02030, TERMP_02031.
Step 3: GMP <=> GDP. Reaction R00332.
Step 4: GDP <=> GTP. ATP + GDP <=> ADP + GTP (R00330, EC 2.7.4.6). Catalysed by nucleoside-diphosphate kinase: TERMP_01122.

Further reactions:
IMP => Inosine. IMP + H2O <=> Inosine + Orthophosphate (R01126, EC 3.1.3.5). Catalysed by 5'/3'-nucleotidase: TERMP_00607.
AMP => Adenosine. AMP + H2O <=> Adenosine + Orthophosphate (R00183, EC 3.1.3.5). Catalysed by 5'/3'-nucleotidase: TERMP_00607.
GMP => Guanosine. GMP + H2O <=> Guanosine + Orthophosphate (R01227, EC 3.1.3.5). Catalysed by 5'/3'-nucleotidase: TERMP_00607.
Guanosine <=> Guanine. Guanosine + Orthophosphate <=> Guanine + alpha-D-Ribose 1-phosphate (R02147, EC 2.4.2.15). Catalysed by guanosine phosphorylase: TERMP_00252.
AMP => Adenine. AMP + Orthophosphate <=> Adenine + D-Ribose 1,5-bisphosphate (R10836, EC 2.4.2.57). Catalysed by AMP phosphorylase: TERMP_01023.
dGMP => Deoxyguanosine. dGMP + H2O <=> Deoxyguanosine + Orthophosphate (R01968, EC 3.1.3.5). Catalysed by 5'/3'-nucleotidase: TERMP_00607.
Uracil => UMP. UMP + Diphosphate <=> Uracil + 5-Phospho-alpha-D-ribose 1-diphosphate (R00966, EC 2.4.2.9). Catalysed by uracil phosphoribosyltransferase: TERMP_01770.
UMP => Uridine. UMP + H2O <=> Uridine + Orthophosphate (R00963, EC 3.1.3.5). Catalysed by 5'/3'-nucleotidase: TERMP_00607.
UMP => Uracil. UMP + Orthophosphate <=> Uracil + D-Ribose 1,5-bisphosphate (R10838, EC 2.4.2.57). Catalysed by AMP phosphorylase: TERMP_01023.
Uridine <=> Uracil. Uridine + Orthophosphate <=> Uracil + alpha-D-Ribose 1-phosphate (R01876, EC 2.4.2.3). Catalysed by uridine phosphorylase: TERMP_00251.
CMP => Cytidine. CMP + H2O <=> Cytidine + Orthophosphate (R00511, EC 3.1.3.5). Catalysed by 5'/3'-nucleotidase: TERMP_00607.
Cytidine => CMP. ATP + Cytidine <=> ADP + CMP (R00513, EC 2.7.1.213). Catalysed by cytidine kinase: TERMP_01910.
CMP <=> CDP. ATP + CMP <=> ADP + CDP (R00512, EC 2.7.4.25). Catalysed by CMP/dCMP kinase: TERMP_00119.
CMP => Cytosine. CMP + Orthophosphate <=> Cytosine + D-Ribose 1,5-bisphosphate (R10837, EC 2.4.2.57). Catalysed by AMP phosphorylase: TERMP_01023.
dCMP => dUMP. dCMP + H2O <=> dUMP + Ammonia (R01663, EC 3.5.4.12). Catalysed by dCMP deaminase: TERMP_00956.
dUMP => dUDP. ATP + dUMP <=> ADP + dUDP (R02098, EC 2.7.4.9). Catalysed by dTMP kinase: TERMP_00205.
dUMP => Deoxyuridine. dUMP + H2O <=> Deoxyuridine + Orthophosphate (R02102, EC 3.1.3.5). Catalysed by 5'/3'-nucleotidase: TERMP_00607.
Deoxyuridine => dUMP. ATP + Deoxyuridine <=> ADP + dUMP (R02099, EC 2.7.1.21). Catalysed by thymidine kinase: TERMP_00817.
dCMP => Deoxycytidine. dCMP + H2O <=> Deoxycytidine + Orthophosphate (R01664, EC 3.1.3.5). Catalysed by 5'/3'-nucleotidase: TERMP_00607.
dCMP <=> dCDP. ATP + dCMP <=> ADP + dCDP (R01665, EC 2.7.4.25). Catalysed by CMP/dCMP kinase: TERMP_00119.
dCTP => dUTP. dCTP + H2O <=> dUTP + Ammonia (R02325, EC 3.5.4.13). Catalysed by dCTP deaminase: TERMP_00198.
dTMP => Thymidine. dTMP + H2O <=> Thymidine + Orthophosphate (R01569, EC 3.1.3.5). Catalysed by 5'/3'-nucleotidase: TERMP_00607.
Thymidine => dTMP. ATP + Thymidine <=> ADP + dTMP (R01567, EC 2.7.1.21). Catalysed by thymidine kinase: TERMP_00817.
Xanthosine 5'-phosphate => Xanthosine. Xanthosine 5'-phosphate + H2O <=> Xanthosine + Orthophosphate (R02719, EC 3.1.3.5). Catalysed by 5'/3'-nucleotidase: TERMP_00607.
ATP => ADP. ATP + H2O <=> ADP + Orthophosphate (R00086, EC 3.6.1.15). Catalysed by nucleoside-triphosphatase: TERMP_00623.
XTP => Xanthosine 5'-phosphate. XTP + H2O <=> Xanthosine 5'-phosphate + Diphosphate (R02720, EC 3.6.1.66). Catalysed by XTP/dITP diphosphohydrolase: TERMP_01829.
dIDP <=> dITP. ATP + dIDP <=> ADP + dITP (R03530, EC 2.7.4.6). Catalysed by nucleoside-diphosphate kinase: TERMP_01122.
dITP => 2'-Deoxyinosine 5'-phosphate. dITP + H2O <=> 2'-Deoxyinosine 5'-phosphate + Diphosphate (R03531, EC 3.6.1.66). Catalysed by XTP/dITP diphosphohydrolase: TERMP_01829.
2'-Deoxyinosine 5'-phosphate => Deoxyinosine. 2'-Deoxyinosine 5'-phosphate + H2O <=> Deoxyinosine + Orthophosphate (R12958, EC 3.1.3.5). Catalysed by 5'/3'-nucleotidase: TERMP_00607.
IDP <=> ITP. ATP + IDP <=> ADP + ITP (R00722, EC 2.7.4.6). Catalysed by nucleoside-diphosphate kinase: TERMP_01122.
dAMP <=> dADP. ATP + dAMP <=> ADP + dADP (R01547, EC 2.7.4.3). Catalysed by adenylate kinase: TERMP_00116, TERMP_00660, TERMP_02167; adenylate kinase: TERMP_00572.
dAMP => Deoxyadenosine. dAMP + H2O <=> Deoxyadenosine + Orthophosphate (R02088, EC 3.1.3.5). Catalysed by 5'/3'-nucleotidase: TERMP_00607.

Name of this pathway: Nucleotide metabolism - Thermococcus barophilus
KEGG pathway tba01232
Class: Pathway map

Modules complete in this genome:
Adenine ribonucleotide biosynthesis, IMP => ADP,ATP (M00049)
Pyrimidine ribonucleotide biosynthesis, UMP => UDP/UTP,CDP/CTP (M00052)
